One subsystem of Generic genome-scale metabolic model of Homo sapiens (QuantitativeBiology/ai-hackathon-humangem), a genome-scale metabolic model of Homo sapiens: 7 reactions and 6 genes.

- H2O + thiamin-PP -> H+ + Pi + thiamin-P in the mitochondria. Thiamin diphosphate phosphohydrolase (EC 3.6.1.15), encoded by NTPCR.
- H+ + pyruvate + thiamin-PP -> 2-(alpha-hydroxyethyl)thiamine-diphosphate + CO2 in the mitochondria. pyruvate:thiamin diphosphate acetaldehydetransferase (decarboxylating) (EC 1.2.4.1), encoded by (PDHA1 and PDHB) or (PDHA2 and PDHB).
- ATP + thiamin -> AMP + H+ + thiamin-PP in the cytosol. ATP:thiamine diphosphotransferase (EC 2.7.6.2), encoded by TPK1.
- ATP + thiamin-PP -> ADP + thiamin-PPP in the cytosol. ATP:thiamine-diphosphate phosphotransferase (EC 2.7.6.2), encoded by TPK1.
- H2O + thiamin-PPP -> H+ + Pi + thiamin-PP in the cytosol. Thiamin-triphosphate phosphohydrolase (EC 3.6.1.28), encoded by THTPA.
- H2O + thiamin-PP -> H+ + Pi + thiamin-P in the cytosol. Thiamin diphosphate phosphohydrolase (EC 3.6.1.15), encoded by NTPCR.
- H2O + thiamin-P -> Pi + thiamin in the cytosol. thiamin monophosphate phosphohydrolase, no gene assigned.

Genes: TPK1, THTPA, NTPCR, PDHA1, PDHB, PDHA2

Subsystem: Thiamine metabolism